One subsystem of AGORA2 Staphylococcus aureus M1119, a genome-scale metabolic model of Staphylococcus aureus M1119, version 2.01: 5 reactions and 7 genes.

reaction | equation | compartment | EC | gene rule | PMID
Acetoacetyl Coenzyme A:Acetate Coa-Transferase | Acetoacetate + ATP + CoA -> Acetoacetyl-CoA + AMP + Diphosphate | cytosol | 6.2.1.16 | unknown gene and (U5U_RS07450 or U5U_RS07720 or U5U_RS09880) | -
2-Oxobutanoate formate lyase | 2-Oxobutanoate + CoA -> Formate + Propanoyl-CoA | cytosol | 2.3.1.54 | U5U_RS07680 | -
Phosphate acetyltransferase | phosphate + Propanoyl-CoA -> CoA + Propanoyl phosphate | cytosol | 2.3.1.8 | U5U_RS09945 | -
Propionate kinase | ADP + Propanoyl phosphate <-> ATP + Propionate | cytosol | 2.7.2.1 | U5U_RS15700 | -
Acetate Coenzyme A Ligase (ADP-Forming) | ATP + CoA + Propionate -> ADP + phosphate + Propanoyl-CoA | cytosol | 6.2.1.13 | unknown gene and U5U_RS15810 | -

Subsystem: Propanoate metabolism